# Triacylglycerol Metabolism TG(12:0/14:1(9Z)/18:0) (SMP0006805, PW007663)

Organism: Saccharomyces cerevisiae
Category: Metabolic

## Summary
A triglyceride (TG, triacylglycerol, TAG, or triacylglyceride) is an ester derived from glycerol and three fatty acids. The biosynthesis of triacylglycerol is localized to the endoplasmic reticulum membrane and starts with glycerol 3-phosphate reacting with acyl-CoA through a glycerol-3-phosphate O-acyltransferase resulting in the release of lysophosphatidic acid (LPA). This, in turn, reacts with an acyl-CoA through a lipase complex resulting in the release of CoA and phosphatidic acid. Phosphatidic acid reacts with water through a phosphatidic acid phosphohydrolase 1 resulting in the release of a phosphate and a diacylglycerol. This reaction can be reversed through a CTP-dependent diacylglycerol kinase. The diacylglycerol reacts in the endoplasmic reticulum with an acyl-CoA through a diacylglycerol O-acyltransferase resulting in the release of coenzyme A and a triacylglycerol. Triacylglycerol metabolism begins with a reaction with water through lipase resulting in the release of a fatty acid, hydrogen ion, and a diacylglycerol. Diacylglycerol then reacts with a lipase 3 resulting in the release of a fatty acid and a monoacylglycerol. Monoacylglycerol reacts with monoglyceride lipase resulting in the release of a fatty acid in glycerol.

## Reactions
1. long-chain fatty acyl-CoA + Glycerol 3-phosphate => Coenzyme A + LPA(12:0/0:0); catalysed by glycerol-3-phosphate O-acyltransferase / dihydroxyacetone phosphate acyltransferase (GPT2); EC 2.3.1.15,2.3.1.42
2. long-chain fatty acyl-CoA + LPA(12:0/0:0) => Coenzyme A + PA(12:0/18:0); catalysed by oleoyl-CoA: lysophosphatidate acyltransferase (LOA1, ALE1, TGL4, SLC1, TGL5); EC 2.3.1.23,2.3.1.51
3. PA(12:0/18:0) + Water => DG(12:0/18:0/0:0) + Phosphate; catalysed by Phosphatidic acid phosphohydrolase 1 (PAH1); EC 3.1.3.4
4. Water + DG(12:0/18:0/0:0) => Palmitic acid + MG(14:1(9Z)/0:0/0:0) + Hydrogen Ion; catalysed by Lipase 3 (TGL3); EC 3.1.1.3
5. MG(14:1(9Z)/0:0/0:0) + DG(12:0/18:0/0:0) => TG(12:0/14:1(9Z)/18:0)
6. Water + TG(12:0/14:1(9Z)/18:0) => Hydrogen Ion + Fatty Acid + DG(12:0/18:0/0:0); catalysed by triacylglycerol lipase complex (TGL3, TGL4, TGL5, TGL1, TGL2); EC 3.1.1.13
7. long-chain fatty acyl-CoA + DG(12:0/18:0/0:0) => Coenzyme A + TG(12:0/14:1(9Z)/18:0); catalysed by Diacylglycerol O-acyltransferase 1 (DGA1); EC 2.3.1.20,2.3.1.22
8. Cytidine triphosphate + DG(12:0/18:0/0:0) => PA(12:0/18:0) + CDP + Hydrogen Ion; catalysed by CTP-dependent diacylglycerol kinase 1 (DGK1); EC 2.7.1.174
9. Water + MG(14:1(9Z)/0:0/0:0) => Glycerol + Palmitic acid + Hydrogen Ion; catalysed by Monoglyceride lipase (YJU3); EC 3.1.1.23
10. long-chain fatty acyl-CoA + Glycerol 3-phosphate => Coenzyme A + LPA(12:0/0:0); catalysed by Glycerol-3-phosphate O-acyltransferase (GPT2, SCT1); EC 2.3.1.15,2.3.1.42

## Proteins
Lipase 3 (TGL3, P40308); Lipase 2 (TGL2, P54857); Lipase 5 (TGL5, Q12043); Lipase 4 (TGL4, P36165); Diacylglycerol O-acyltransferase 1 (DGA1, Q08650); Sterol esterase TGL1 (TGL1, P34163); Monoglyceride lipase (YJU3, P28321); Glycerol-3-phosphate O-acyltransferase 2 (GPT2, P36148); Glycerol-3-phosphate O-acyltransferase 1 (SCT1, P32784); acyl-CoA:lyso-phospholipid acyltransferase (ALE1, Q08548); Probable 1-acyl-sn-glycerol-3-phosphate acyltransferase (SLC1, P33333); Lysophosphatidic acid:oleoyl-CoA acyltransferase 1 (LOA1, Q06508); glycerol-3-phosphate O-acyltransferase / dihydroxyacetone phosphate acyltransferase (GPT2, P36148); CTP-dependent diacylglycerol kinase 1 (DGK1, Q12382); Phosphatidic acid phosphohydrolase 1 (PAH1, P32567)

## Metabolites
CDP; Coenzyme A; Cytidine triphosphate; DG(12:0/18:0/0:0); Fatty Acid; Glycerol; Glycerol 3-phosphate; Hydrogen Ion; LPA(12:0/0:0); MG(14:1(9Z)/0:0/0:0); PA(12:0/18:0); Palmitic acid; Phosphate; TG(12:0/14:1(9Z)/18:0); Water; long-chain fatty acyl-CoA

## References
PMID 10515935, PMID 16916618, PMID 16267052, PMID 22345606